One subsystem of 1386968.3 (emmamglass/PATHGENN), a genome-scale metabolic model of Francisella tularensis subsp. novicida PA10-7858: 14 reactions and 15 genes.
The model file names no subsystems; reactions are grouped by the subsystem or pathway that their identifiers have in BiGG, VMH, KEGG or MetaCyc, so a group may be only a fragment of its pathway.
Identifiers like scou:SCORR_v1c07590 are KEGG genes, often of other species, which seem to stand in for this genome's matching genes.

- Ribose 1-phosphate <-> alpha-D-Ribose 5-phosphate in the cytosol. Phosphoglucomutase (EC 5.4.2.2, 5.4.2.7), encoded by scou:SCORR_v1c07590 or ftn:FTN_1602 or ftn:FTN_0514.
- D-Xylulose5-phosphate + alpha-D-Ribose 5-phosphate <-> Sedoheptulose7-phosphate + Glyceraldehyde3-phosphate in the cytosol. Transketolase (EC 2.2.1.1), encoded by ftn:FTN_1333.
- D-Xylulose5-phosphate + D-Erythrose4-phosphate <-> 6-O-phosphonato-beta-D-fructofuranose + Glyceraldehyde3-phosphate in the cytosol. D-Fructose 6-phosphate:D-glyceraldehyde-3-phosphate glycolaldehyde transferase (EC 2.2.1.1), encoded by ftn:FTN_1333.
- deoxyribose-5-phosphate <-> Acetaldehyde + Glyceraldehyde3-phosphate in the cytosol. 2-Deoxy-D-Ribose-5-Phosphate Acetaldehyde-Lyase (D-Glyceraldehyde-3-Phosphate-Forming) (EC 4.1.2.4), encoded by ftx:AW25_396.
- Glyceraldehyde3-phosphate + Sedoheptulose7-phosphate <-> D-fructose-6-phosphate + D-Erythrose4-phosphate in the cytosol. Transaldolase (EC 2.2.1.2), encoded by ftx:AW25_1240.
- Gluconolactone + H2O <-> GLCN + H+ in the cytosol. D-Glucono-1,5-lactone lactonohydrolase (EC 3.1.1.17), encoded by gmr:GmarT_39380.
- D-Ribose + ATP <-> ADP + H+ + ribose-5-phosphate in the cytosol. Ribokinase (EC 2.7.1.15), encoded by sera:Ser39006_000710 or hmc:HYPMC_2629 or ftn:FTN_1767.
- ribose-5-phosphate <-> D-Ribulose5-phosphate in the cytosol. 5-phosphoribose isomerase (EC 5.3.1.6), encoded by ftn:FTN_1185.
- 6-Phospho-D-gluconate + NADP <-> NADPH + CO2 + D-Ribulose5-phosphate in the cytosol. Phosphogluconate Dehydrogenase (Decarboxylating) (EC 1.1.1.351, 1.1.1.44), encoded by snu:SPNA45_01674.
- D-Ribulose5-phosphate <-> D-Xylulose5-phosphate in the cytosol. Erythrose-4-Phosphate Epimerase (EC 5.1.3.1), encoded by ftl:FTL_1432.
- ATP + ribose-5-phosphate <-> AMP + H+ + PRPP in the cytosol. 5-phosphoribose pyrophosphorylase (EC 2.7.6.1), encoded by ftl:FTL_0949.
- deoxyribose-1-phosphate <-> deoxyribose-5-phosphate in the cytosol. 2-Deoxy-D-ribose 1-phosphate 1,5-phosphomutase (EC 5.4.2.7), encoded by ftn:FTN_1602.
- ADP + H+ + deoxyribose-5-phosphate <-> Thyminose + ATP in the cytosol. Deoxyribokinase (EC 2.7.1.15), encoded by sera:Ser39006_000710 or hmc:HYPMC_2629 or ftn:FTN_1767.
- ATP + Glycerate <-> ADP + H+ + 2-Phospho-D-glycerate in the cytosol. ATP:(R)-glycerate 2-phosphotransferase (EC 2.7.1.-, 2.7.1.165, 2.7.1.31), encoded by ftn:FTN_0674.

Genes: ftn:FTN_1185, ftn:FTN_1333, scou:SCORR_v1c07590, ftn:FTN_1602, ftn:FTN_0514, gmr:GmarT_39380, ftx:AW25_396, sera:Ser39006_000710, hmc:HYPMC_2629, ftn:FTN_1767, snu:SPNA45_01674, ftl:FTL_1432, ftx:AW25_1240, ftl:FTL_0949, ftn:FTN_0674

Subsystem: Pentose phosphate pathway